Carotenoid biosynthesis - Mycobacterium sp. JLS
KEGG pathway mjl00906
Organism: Mycobacterium sp. JLS (Prokaryotes > Bacteria > Actinomycetota > Mycobacterium)
Projected from a reference pathway through KEGG orthologs, so not all of it need apply to this organism.
Class: Metabolism > Metabolism of terpenoids and polyketides

Lycopene biosynthesis, geranylgeranyl-PP => lycopene (module M00097, complete in this genome):
Step 1: Geranylgeranyl diphosphate => Prephytoene diphosphate. 2 Geranylgeranyl diphosphate <=> Diphosphate + Prephytoene diphosphate (R02065, EC 2.5.1.32). Catalysed by 15-cis-phytoene synthase: Mjls_5455.
Step 2: Prephytoene diphosphate => 15-cis-Phytoene. Prephytoene diphosphate <=> Diphosphate + 15-cis-Phytoene (R04218, EC 2.5.1.32). Catalysed by 15-cis-phytoene synthase: Mjls_5455.
Step 3: 15-cis-Phytoene => 15,9'-dicis-Phytofluene. Reaction R09653. No gene is listed for this step.
Step 4: 15,9'-dicis-Phytofluene => 9,15,9'-tricis-zeta-Carotene. Reaction R09654. No gene is listed for this step.
Step 5: 9,15,9'-tricis-zeta-Carotene => 9,9'-dicis-zeta-Carotene. Reaction R09655. No gene is listed for this step.
Step 6: 9,9'-dicis-zeta-Carotene => 7,9,9'-tricis-Neurosporene. Reaction R09656. No gene is listed for this step.
Step 7: 7,9,9'-tricis-Neurosporene => 7,9,7',9'-tetracis-Lycopene. Reaction R09658. No gene is listed for this step.
Step 8: 7,9,7',9'-tetracis-Lycopene => Lycopene. Reaction R07512. No gene is listed for this step.
Step 9: From the product of step 2: 15-cis-Phytoene => all-trans-Phytofluene. 15-cis-Phytoene + Acceptor <=> all-trans-Phytofluene + Reduced acceptor (R09692, EC 1.3.99.28, 1.3.99.29, 1.3.99.31). Catalysed by phytoene desaturase: Mjls_5454.
Step 10: all-trans-Phytofluene => all-trans-zeta-Carotene. all-trans-Phytofluene + Acceptor <=> all-trans-zeta-Carotene + Reduced acceptor (R04787, EC 1.3.99.28, 1.3.99.29, 1.3.99.31). Catalysed by phytoene desaturase: Mjls_5454.
Step 11: all-trans-zeta-Carotene => all-trans-Neurosporene. all-trans-zeta-Carotene + Reduced acceptor + Oxygen <=> all-trans-Neurosporene + 2 H2O + Acceptor (R04798, EC 1.3.99.26, 1.3.99.28, 1.3.99.31). Catalysed by phytoene desaturase: Mjls_5454.
Step 12: all-trans-Neurosporene => Lycopene. all-trans-Neurosporene + Reduced acceptor + Oxygen <=> Lycopene + Acceptor + 2 H2O (R04800, EC 1.3.99.26, 1.3.99.31). Catalysed by phytoene desaturase: Mjls_5454.

Further reactions:
  Prephytoene diphosphate => 15-cis-Phytoene. Prephytoene diphosphate <=> all-trans-Phytoene + Diphosphate (R07270, EC 2.5.1.32). Catalysed by 15-cis-phytoene synthase: Mjls_5455.
  gamma-Carotene => Chlorobactene. gamma-Carotene + 2 Acceptor <=> Chlorobactene + 2 Reduced acceptor (R07541, EC 1.3.99.39). Catalysed by carotenoid phi-ring synthase / carotenoid chi-ring synthase: Mjls_5459.
  beta-Carotene => beta-Isorenieratene. beta-Carotene + 2 Acceptor <=> beta-Isorenieratene + 2 Reduced acceptor (R07857, EC 1.3.99.39). Catalysed by carotenoid phi-ring synthase / carotenoid chi-ring synthase: Mjls_5459.
  beta-Isorenieratene => Isorenieratene. beta-Isorenieratene + 2 Acceptor <=> Isorenieratene + 2 Reduced acceptor (R07858, EC 1.3.99.39). Catalysed by carotenoid phi-ring synthase / carotenoid chi-ring synthase: Mjls_5459.

Modules complete in this genome:
  Lycopene biosynthesis, geranylgeranyl-PP => lycopene (M00097)
